BT (cumbof/muODE): pentose phosphate pathway (partial)
Organism: an organism or community that the file does not name
11 reactions and 2 genes.

1. D-Ribulose-5-phosphate 3-epimerase, EC 5.1.3.1
   D-Ribulose5-phosphate <-> D-Xylulose5-phosphate  (cytosol)
   Genes: CP092641_1_1840

2. D-Fructose 6-phosphate:D-glyceraldehyde-3-phosphate glycolaldehyde transferase, EC 2.2.1.1
   D-fructose-6-phosphate + Glyceraldehyde3-phosphate <-> D-Xylulose5-phosphate + D-Erythrose4-phosphate  (cytosol)
   Genes: CP092641_1_3057

3. Sedoheptulose-7-phosphate:D-glyceraldehyde-3-phosphate glycolaldehyde transferase, EC 2.2.1.1
   Glyceraldehyde3-phosphate + Sedoheptulose7-phosphate <-> ribose-5-phosphate + D-Xylulose5-phosphate  (cytosol)
   Genes: CP092641_1_3057

4. sedoheptulose-7-phosphate:D-glyceraldehyde-3-phosphate glycolaldehydetransferase, EC 2.2.1.1
   ribose-5-phosphate + Aminofructose 6-phosphate <-> Sedoheptulose7-phosphate + Iminoerythrose 4-phosphate  (cytosol)
   Genes: CP092641_1_3057

5. D-Sedoheptulose-7-phosphate:thiamin diphosphate glycolaldehydetransferase, EC 2.2.1.1
   TPP + Sedoheptulose7-phosphate <-> ribose-5-phosphate + 2-(1,2-Dihydroxyethyl)-TPP  (cytosol)
   Genes: CP092641_1_3057

6. D-xylulose-5-phosphate:thiamin diphosphate glycolaldehydetransferase, EC 2.2.1.1
   TPP + D-Xylulose5-phosphate <-> Glyceraldehyde3-phosphate + 2-(1,2-Dihydroxyethyl)-TPP  (cytosol)
   Genes: CP092641_1_3057

7. Sedoheptulose-7-phosphate:D-glyceraldehyde-3-phosphate glycolaldehyde transferase, EC 2.2.1.1
   Glyceraldehyde3-phosphate + Sedoheptulose7-phosphate <-> D-Xylulose5-phosphate + alpha-D-Ribose 5-phosphate  (cytosol)
   Genes: CP092641_1_3057

8. beta-D-Fructose 6-phosphate:D-glyceraldehyde-3-phosphate glycolaldehyde transferase, EC 2.2.1.1
   Glyceraldehyde3-phosphate + 6-O-phosphonato-beta-D-fructofuranose <-> D-Xylulose5-phosphate + D-Erythrose4-phosphate  (cytosol)
   Genes: CP092641_1_3057

9. sedoheptulose-7-phosphate:D-glyceraldehyde-3-phosphate glycolaldehydetransferase, EC 2.2.1.1
   Aminofructose 6-phosphate + alpha-D-Ribose 5-phosphate <-> Sedoheptulose7-phosphate + Iminoerythrose 4-phosphate  (cytosol)
   Genes: CP092641_1_3057

10. D-Sedoheptulose-7-phosphate:thiamin diphosphate glycolaldehydetransferase, EC 2.2.1.1
   TPP + Sedoheptulose7-phosphate <-> 2-(1,2-Dihydroxyethyl)-TPP + alpha-D-Ribose 5-phosphate  (cytosol)
   Genes: CP092641_1_3057

11. Ribulose Phosphate 3 Epimerase, EC 5.1.3.1
   L-ribulose-5-phosphate <-> L-Xylulose 5-phosphate  (cytosol)
   Genes: CP092641_1_1840